Pathway: Metabolic pathways - Bombus affinis (rusty patched bumble bee) (part 6 of 9)
KEGG pathway baff01100
Organism: Bombus affinis (rusty patched bumble bee) (Eukaryotes > Animals > Insects > Hymenoptera)
Genes are placed on KEGG's reference pathway by orthology. The organism may not use every step.

## Further reactions
- 2-Oxoglutarate <=> Succinyl-CoA. 2-Oxoglutarate + CoA + NAD+ <=> Succinyl-CoA + CO2 + NADH + H+ (R08549, EC 1.2.1.105). Catalysed by 2-oxoglutarate dehydrogenase E1 component: 126919926, Nc73EF; dihydrolipoyl dehydrogenase: 126921133; 2-oxoglutarate dehydrogenase E2 component (dihydrolipoamide succinyltransferase): 126922240.
- D-Glutamate <=> D-Glutamine. D-Glutamine + H2O <=> D-Glutamate + Ammonia (R01579, EC 3.5.1.2). Catalysed by glutaminase: GLS.
- 2-Methylpropanoyl-CoA <=> 2-Methylprop-2-enoyl-CoA. 2-Methylpropanoyl-CoA + Acceptor <=> 2-Methylprop-2-enoyl-CoA + Reduced acceptor (R02661, EC 1.3.8.1, 1.3.8.5, 1.3.8.7). Catalysed by butyryl-CoA dehydrogenase: Arc42; acyl-CoA dehydrogenase: Mcad; short-chain 2-methylacyl-CoA dehydrogenase: 126924584.
- 2-Methylprop-2-enoyl-CoA <=> (S)-3-Hydroxyisobutyryl-CoA. 2-Methylprop-2-enoyl-CoA + H2O <=> (S)-3-Hydroxyisobutyryl-CoA (R04224, EC 4.2.1.17). Catalysed by enoyl-CoA hydratase: Echs1; enoyl-CoA hydratase / long-chain 3-hydroxyacyl-CoA dehydrogenase: Mtpalpha.
- (S)-3-Hydroxyisobutyryl-CoA <=> (S)-3-Hydroxyisobutyrate. (S)-3-Hydroxyisobutyryl-CoA + H2O <=> CoA + (S)-3-Hydroxyisobutyrate (R05064, EC 3.1.2.4). Catalysed by 3-hydroxyisobutyryl-CoA hydrolase: Hibch.
- (S)-3-Hydroxyisobutyrate <=> (S)-Methylmalonate semialdehyde. (S)-3-Hydroxyisobutyrate + NAD+ <=> (S)-Methylmalonate semialdehyde + NADH + H+ (R05066, EC 1.1.1.31). Catalysed by 3-hydroxyisobutyrate/3-hydroxypropionate dehydrogenase: 126919437.
- (S)-Methylmalonate semialdehyde <=> Propanoyl-CoA. (S)-Methylmalonate semialdehyde + CoA + NAD+ <=> Propanoyl-CoA + CO2 + NADH + H+ (R00935, EC 1.2.1.27). Catalysed by malonate-semialdehyde dehydrogenase (acetylating) / methylmalonate-semialdehyde dehydrogenase: 126922821.
- (S)-Methylmalonate semialdehyde <=> Methylmalonate. (S)-Methylmalonate semialdehyde + NAD+ + H2O <=> Methylmalonate + NADH + H+ (R03869, EC 1.2.1.3). Catalysed by aldehyde dehydrogenase (NAD+): Aldh, 126926608; aldehyde dehydrogenase family 7 member A1: Aldh7A1.
- (S)-Methylmalonate semialdehyde <=> L-3-Aminoisobutanoate. L-3-Aminoisobutanoate + 2-Oxoglutarate <=> (S)-Methylmalonate semialdehyde + L-Glutamate (R04188, EC 2.6.1.22). Catalysed by 4-aminobutyrate aminotransferase / (S)-3-amino-2-methylpropionate transaminase: 126916573, Gabat.
- 2-Methylpropanoyl-CoA <=> [Dihydrolipoyllysine-residue (2-methylpropanoyl)transferase] S-(2-methylpropanoyl)dihydrolipoyllysine. 2-Methylpropanoyl-CoA + Enzyme N6-(dihydrolipoyl)lysine <=> CoA + [Dihydrolipoyllysine-residue (2-methylpropanoyl)transferase] S-(2-methylpropanoyl)dihydrolipoyllysine (R02662, EC 2.3.1.168). Catalysed by 2-oxoisovalerate dehydrogenase E2 component (dihydrolipoyl transacylase): Dbct.
- (9Z,12Z,15Z)-Octadecatrienoic acid <=> Phosphatidylcholine. Phosphatidylcholine + H2O <=> 1-Acyl-sn-glycero-3-phosphocholine + (9Z,12Z,15Z)-Octadecatrienoic acid (R07859, EC 3.1.1.4). Catalysed by secretory phospholipase A2: 126921670, Pla2 (126922743), GXIVsPLA2 (126923008), 126924779, 126924857, 126928699; calcium-independent phospholipase A2: iPLA2-VIA (126923108).
- Phosphatidylcholine <=> Phosphatidate. Phosphatidylcholine + H2O <=> Phosphatidate + Choline (R01310, EC 3.1.4.4). Catalysed by phospholipase D1/2: Pld (126918341); phospholipase D3/4: 126919383.
- Phosphatidylcholine <=> Phosphatidylserine. Phosphatidylcholine + L-Serine <=> Phosphatidylserine + Choline (R07377). Catalysed by phosphatidylserine synthase 1: l(3)77CDf (126917322).
- Phenylpyruvate <=> 2-Hydroxyphenylacetate. Phenylpyruvate + Oxygen <=> 2-Hydroxyphenylacetate + CO2 (R01372, EC 1.13.11.27). Catalysed by 4-hydroxyphenylpyruvate dioxygenase: Hpd.
- Phenylacetic acid <=> Phenylacetaldehyde. Phenylacetaldehyde + NAD+ + H2O <=> Phenylacetic acid + NADH + H+ (R02536, EC 1.2.1.5). Catalysed by aldehyde dehydrogenase (NAD(P)+): Aldh-III.
- Phenylacetic acid <=> Phenylacetaldehyde. Phenylacetaldehyde + NADP+ + H2O <=> Phenylacetic acid + NADPH + H+ (R02537, EC 1.2.1.5). Catalysed by aldehyde dehydrogenase (NAD(P)+): Aldh-III.
- L-Phenylalanine <=> Phenethylamine. L-Phenylalanine <=> Phenethylamine + CO2 (R00699, EC 4.1.1.28). Catalysed by aromatic-L-amino-acid/L-tryptophan decarboxylase: 126921167, Ddc.
- L-Phenylalanine <=> L-Tyrosine. Tetrahydrobiopterin + L-Phenylalanine + Oxygen <=> Dihydrobiopterin + L-Tyrosine + H2O (R01795, EC 1.14.16.1). Catalysed by phenylalanine-4-hydroxylase: Hn (126920488).
- 4-Hydroxyphenylacetaldehyde <=> 4-Hydroxyphenylacetate. 4-Hydroxyphenylacetaldehyde + NAD+ + H2O <=> 4-Hydroxyphenylacetate + NADH + H+ (R02695, EC 1.2.1.5). Catalysed by aldehyde dehydrogenase (NAD(P)+): Aldh-III.
- 4-Hydroxyphenylacetaldehyde <=> 4-Hydroxyphenylacetate. 4-Hydroxyphenylacetaldehyde + NADP+ + H2O <=> 4-Hydroxyphenylacetate + NADPH + H+ (R02697, EC 1.2.1.5). Catalysed by aldehyde dehydrogenase (NAD(P)+): Aldh-III.
- Caffeate <=> Caffeoyl-CoA. ATP + Caffeate + CoA <=> AMP + Diphosphate + Caffeoyl-CoA (R01943, EC 6.2.1.12). Catalysed by 4-coumarate--CoA ligase: 126918430, 126922233, 126922548.
- Ferulate <=> Feruloyl-CoA. ATP + Ferulate + CoA <=> AMP + Diphosphate + Feruloyl-CoA (R02194, EC 6.2.1.12). Catalysed by 4-coumarate--CoA ligase: 126918430, 126922233, 126922548.
- Sinapate <=> Sinapoyl-CoA. ATP + Sinapate + CoA <=> AMP + Diphosphate + Sinapoyl-CoA (R02221, EC 6.2.1.12). Catalysed by 4-coumarate--CoA ligase: 126918430, 126922233, 126922548.
- 5-Hydroxyferulic acid <=> 5-Hydroxyferuloyl-CoA. 5-Hydroxyferulic acid + CoA + ATP <=> 5-Hydroxyferuloyl-CoA + AMP + Diphosphate (R06583, EC 6.2.1.12). Catalysed by 4-coumarate--CoA ligase: 126918430, 126922233, 126922548.
- 4-Coumaryl alcohol <=> p-Hydroxyphenyl lignin (R04007, EC 1.11.1.7). Catalysed by peroxidase: 126920321; peroxiredoxin 6: Prx6a (126921085).
- Coniferyl alcohol <=> Guaiacyl lignin (R02596, EC 1.11.1.7). Catalysed by peroxidase: 126920321; peroxiredoxin 6: Prx6a.
- Sinapyl alcohol <=> Syringyl lignin (R03919, EC 1.11.1.7). Catalysed by peroxidase: 126920321; peroxiredoxin 6: Prx6a.
- 2,3-Bisphospho-D-glycerate <=> 2-Phospho-D-glycerate. 2,3-Bisphospho-D-glycerate + H2O <=> 2-Phospho-D-glycerate + Orthophosphate (R09532, EC 3.1.3.80). Catalysed by multiple inositol-polyphosphate phosphatase / 2,3-bisphosphoglycerate 3-phosphatase: Mipp2 (126916935), 126923072, 126923073.
- D-Ribulose 5-phosphate <=> D-Ribulose. ATP + D-Ribulose <=> ADP + D-Ribulose 5-phosphate (R01526, EC 2.7.1.47). Catalysed by D-ribulokinase: 126922232.
- GMP <=> GDP. GDP + H2O <=> GMP + Orthophosphate (R00328, EC 3.6.1.6). Catalysed by ectonucleoside triphosphate diphosphohydrolase 5/6: NTPase (126925245); soluble calcium-activated nucleotidase 1: 126917647.
- Guanosine 3'-diphosphate 5'-triphosphate <=> Guanosine 3',5'-bis(diphosphate). Guanosine 3'-diphosphate 5'-triphosphate + H2O <=> Guanosine 3',5'-bis(diphosphate) + Orthophosphate (R03409, EC 3.6.1.11). Catalysed by exopolyphosphatase: pn (126921411).
- Guanosine 3',5'-bis(diphosphate) <=> GDP. Guanosine 3',5'-bis(diphosphate) + H2O <=> GDP + Diphosphate (R00336, EC 3.1.7.2). Catalysed by guanosine-3',5'-bis(diphosphate) 3'-pyrophosphohydrolase: Mesh1 (126914750).
- GDP <=> GTP. GTP + Pyruvate <=> GDP + Phosphoenolpyruvate (R00430, EC 2.7.1.40). Catalysed by pyruvate kinase: 126914209, 126914212.
- GTP <=> 3',5'-Cyclic GMP. GTP <=> 3',5'-Cyclic GMP + Diphosphate (R00434, EC 4.6.1.1, 4.6.1.2). Catalysed by guanylate cyclase, other: 126915951, Gyc88E (126916338), 126920009; adenylate cyclase 2: Adcy2 (126919930); adenylate cyclase 3: Ac3 (126917737); adenylate cyclase 5: 126925730; adenylate cyclase 8: Adcy8 (126926809); adenylate cyclase 9: Ac13E (126918007); adenylate cyclase 10: 126920102; guanylate cyclase soluble subunit alpha: Gycalpha99B (126915832); guanylate cyclase soluble subunit beta: Gycbeta100B (126915835); guanylate cyclase 2F: 126928777; atrial natriuretic peptide receptor 1: 126924555, 126925107.
- 3',5'-Cyclic GMP <=> GMP. 3',5'-Cyclic GMP + H2O <=> GMP (R01234, EC 3.1.4.17, 3.1.4.35). Catalysed by dual 3',5'-cyclic-AMP and -GMP phosphodiesterase 11: 126928709; calcium/calmodulin-dependent 3',5'-cyclic nucleotide phosphodiesterase: 126915553; retinal rod rhodopsin-sensitive cGMP 3',5'-cyclic phosphodiesterase subunit delta: PrBP (126922954); high affinity cGMP-specific 3',5'-cyclic phosphodiesterase 9: Pde9 (126921065); cGMP-specific 3',5'-cyclic phosphodiesterase, invertebrate: Pde6 (126924113); cGMP-dependent 3',5'-cyclic phosphodiesterase: 126915077.
- Xanthosine 5'-phosphate <=> Xanthosine. Xanthosine 5'-phosphate + H2O <=> Xanthosine + Orthophosphate (R02719, EC 3.1.3.5). Catalysed by 5'-nucleotidase: Nt5b; 5'-nucleotidase: 126923391.
- Xanthosine <=> Xanthine. Xanthosine + Orthophosphate <=> Xanthine + alpha-D-Ribose 1-phosphate (R02297, EC 2.4.2.1). Catalysed by purine-nucleoside phosphorylase: 126913919.
- 1,7-Dimethylxanthine <=> 1,7-Dimethyluric acid. 1,7-Dimethylxanthine + Oxygen + H2O <=> 1,7-Dimethyluric acid + Hydrogen peroxide (R07977, EC 1.17.3.2). Catalysed by xanthine dehydrogenase/oxidase: ry, 126925728.
- dGTP <=> dGMP. dGTP + H2O <=> dGMP + Diphosphate (R01855, EC 3.6.1.-). Catalysed by XTP/dITP diphosphohydrolase: 126922620.
- Deoxyguanosine <=> dGMP. ATP + Deoxyguanosine <=> ADP + dGMP (R01967, EC 2.7.1.145). Catalysed by deoxynucleoside kinase: dnk (126921834).
- Deoxyguanosine <=> dGMP. dGMP + H2O <=> Deoxyguanosine + Orthophosphate (R01968, EC 3.1.3.5, 3.1.3.89). Catalysed by 5'-nucleotidase: Nt5b; 5'-deoxynucleotidase: 126920639; 5'-nucleotidase: 126923391.
- Deoxyguanosine <=> Guanine. Deoxyguanosine + Orthophosphate <=> Guanine + 2-Deoxy-D-ribose 1-phosphate (R01969, EC 2.4.2.1). Catalysed by purine-nucleoside phosphorylase: 126913919.
- Dihydrofolate <=> Folate. Dihydrofolate + NAD+ <=> Folate + NADH + H+ (R02235, EC 1.5.1.3). Catalysed by dihydrofolate reductase: Dhfr.
- Folate <=> Tetrahydrofolate. Tetrahydrofolate + 2 NAD+ <=> Folate + 2 NADH + 2 H+ (R00937, EC 1.5.1.3). Catalysed by dihydrofolate reductase: Dhfr.
- Tetrahydrofolate <=> 10-Formyltetrahydrofolate. 10-Formyltetrahydrofolate + NADP+ + H2O <=> Tetrahydrofolate + CO2 + NADPH + H+ (R00941, EC 1.5.1.6). Catalysed by formyltetrahydrofolate dehydrogenase: 126925740.
- Folinic acid <=> 5,10-Methenyltetrahydrofolate. ATP + Folinic acid + H+ <=> ADP + Orthophosphate + 5,10-Methenyltetrahydrofolate (R02301, EC 6.3.3.2). Catalysed by 5-formyltetrahydrofolate cyclo-ligase: Mthfs (126917609).
- Tetrahydrofolate <=> 10-Formyltetrahydrofolate. L-Methionyl-tRNA + 10-Formyltetrahydrofolate <=> Tetrahydrofolate + N-Formylmethionyl-tRNA (R03940, EC 2.1.2.9). Catalysed by methionyl-tRNA formyltransferase: 126920629.
- Tetrahydrofolate <=> 5,10-Methenyltetrahydrofolate. 5'-Phosphoribosylglycinamide + 5,10-Methenyltetrahydrofolate + H2O <=> 5'-Phosphoribosyl-N-formylglycinamide + Tetrahydrofolate (R04326, EC 2.1.2.2). Catalysed by phosphoribosylamine--glycine ligase / phosphoribosylglycinamide formyltransferase / phosphoribosylformylglycinamidine cyclo-ligase: Gart.
- Folate <=> Tetrahydrofolate. Tetrahydrofolate + 2 NADP+ <=> Folate + 2 NADPH + 2 H+ (R00940, EC 1.5.1.3). Catalysed by dihydrofolate reductase: Dhfr.
- Dihydrofolate <=> Folate. Dihydrofolate + NADP+ <=> Folate + NADPH + H+ (R02236, EC 1.5.1.3). Catalysed by dihydrofolate reductase: Dhfr.
- Methanethiol <=> Hydrogen sulfide. Methanethiol + Oxygen + H2O <=> Hydrogen sulfide + Formaldehyde + Hydrogen peroxide (R01851, EC 1.8.3.4). Catalysed by methanethiol oxidase: 126922996.
- AMP <=> Adenosine. ATP + Adenosine <=> ADP + AMP (R00185, EC 2.7.1.20). Catalysed by adenosine kinase: 126915731, Adk2 (126923004).
- Adenosine <=> Adenine. Adenosine + Orthophosphate <=> Adenine + alpha-D-Ribose 1-phosphate (R01561, EC 2.4.2.1). Catalysed by purine-nucleoside phosphorylase: 126913919.
- AMP <=> Adenine. AMP + Diphosphate <=> Adenine + 5-Phospho-alpha-D-ribose 1-diphosphate (R00190, EC 2.4.2.7). Catalysed by adenine phosphoribosyltransferase: Aprt (126923254).
- P1,P4-Bis(5'-adenosyl)tetraphosphate <=> ATP. P1,P4-Bis(5'-adenosyl)tetraphosphate + H2O <=> ATP + AMP (R00184, EC 3.6.1.17). Catalysed by bis(5'-nucleosidyl)-tetraphosphatase: Apf (126919283).
- ATP <=> 3',5'-Cyclic AMP. ATP <=> 3',5'-Cyclic AMP + Diphosphate (R00089, EC 4.6.1.1). Catalysed by adenylate cyclase 2: Adcy2; adenylate cyclase 3: Ac3; adenylate cyclase 5: 126925730; adenylate cyclase 8: Adcy8; adenylate cyclase 9: Ac13E; adenylate cyclase 10: 126920102.
- 3',5'-Cyclic AMP <=> AMP. 3',5'-Cyclic AMP + H2O <=> AMP (R00191, EC 3.1.4.17, 3.1.4.53). Catalysed by cAMP-specific phosphodiesterase 4: dnc (126925340); dual 3',5'-cyclic-AMP and -GMP phosphodiesterase 11: 126928709; calcium/calmodulin-dependent 3',5'-cyclic nucleotide phosphodiesterase: 126915553; cGMP-dependent 3',5'-cyclic phosphodiesterase: 126915077; high affinity cAMP-specific and IBMX-insensitive 3',5'-cyclic phosphodiesterase 8: Pde8 (126918234).
- dATP <=> dADP. dATP + Pyruvate <=> dADP + Phosphoenolpyruvate (R01138, EC 2.7.1.40). Catalysed by pyruvate kinase: 126914209, 126914212.
- dADP <=> dAMP. ATP + dAMP <=> ADP + dADP (R01547, EC 2.7.4.3). Catalysed by adenylate kinase: 126916784, Ak2, Ak1; adenylate kinase: Ak6.
- dAMP <=> Deoxyadenosine. dAMP + H2O <=> Deoxyadenosine + Orthophosphate (R02088, EC 3.1.3.5, 3.1.3.89). Catalysed by 5'-nucleotidase: Nt5b; 5'-deoxynucleotidase: 126920639; 5'-nucleotidase: 126923391.
- Deoxyadenosine <=> Deoxyinosine. Deoxyadenosine + H2O <=> Deoxyinosine + Ammonia (R02556, EC 3.5.4.4). Catalysed by adenosine deaminase CECR1: 126922480.
- Deoxyadenosine <=> Adenine. Deoxyadenosine + Orthophosphate <=> Adenine + 2-Deoxy-D-ribose 1-phosphate (R02557, EC 2.4.2.1). Catalysed by purine-nucleoside phosphorylase: 126913919.
- dAMP <=> Deoxyadenosine. ATP + Deoxyadenosine <=> ADP + dAMP (R02089, EC 2.7.1.145). Catalysed by deoxynucleoside kinase: dnk.
- Sulfite <=> Sulfate. Sulfite + Oxygen + H2O <=> Sulfate + Hydrogen peroxide (R00533, EC 1.8.3.1). Catalysed by sulfite oxidase: shop (126924084).
- Hydrogen sulfide <=> S-Sulfanylglutathione. Hydrogen sulfide + Glutathione + Quinone <=> S-Sulfanylglutathione + Hydroquinone (R11929, EC 1.8.5.8). Catalysed by eukaryotic sulfide quinone oxidoreductase: Sqor (126923495).
- S-Sulfanylglutathione <=> Sulfite. S-Sulfanylglutathione + Oxygen + H2O <=> Glutathione + Sulfite (R08678, EC 1.13.11.18). Catalysed by sulfur dioxygenase: 126926149.
- Cob(I)yrinate a,c diamide <=> Adenosyl cobyrinate a,c diamide. Cob(I)yrinate a,c diamide + ATP <=> Adenosyl cobyrinate a,c diamide + Triphosphate (R05220, EC 2.5.1.17). Catalysed by cob(I)alamin adenosyltransferase: 126920492.
- 1-(5'-Phosphoribosyl)-5-amino-4-imidazolecarboxamide <=> 5-Amino-4-imidazolecarboxyamide. 1-(5'-Phosphoribosyl)-5-amino-4-imidazolecarboxamide + Diphosphate <=> 5-Amino-4-imidazolecarboxyamide + 5-Phospho-alpha-D-ribose 1-diphosphate (R04378, EC 2.4.2.7). Catalysed by adenine phosphoribosyltransferase: Aprt.
- Hypoxanthine <=> Deoxyinosine. Deoxyinosine + Orthophosphate <=> Hypoxanthine + 2-Deoxy-D-ribose 1-phosphate (R02748, EC 2.4.2.1). Catalysed by purine-nucleoside phosphorylase: 126913919.
- IMP <=> GMP. IMP + Ammonia + NADP+ <=> GMP + NADPH + H+ (R01134, EC 1.7.1.7). Catalysed by GMP reductase: 126915323.
- Dimethylallyl diphosphate <=> tRNA containing 6-isopentenyladenosine. Dimethylallyl diphosphate + tRNA adenine <=> Diphosphate + tRNA containing 6-isopentenyladenosine (R01122, EC 2.5.1.75). Catalysed by tRNA dimethylallyltransferase: 126917463.
- 3-Methyl-2-oxobutanoic acid <=> [Dihydrolipoyllysine-residue (2-methylpropanoyl)transferase] S-(2-methylpropanoyl)dihydrolipoyllysine. 3-Methyl-2-oxobutanoic acid + Enzyme N6-(lipoyl)lysine <=> [Dihydrolipoyllysine-residue (2-methylpropanoyl)transferase] S-(2-methylpropanoyl)dihydrolipoyllysine + CO2 (R01701, EC 1.2.4.4). Catalysed by 2-oxoisovalerate dehydrogenase E1 component subunit alpha: BckdhA; 2-oxoisovalerate dehydrogenase E1 component subunit beta: BckdhB.
- 2-Oxobutanoate <=> 2-(alpha-Hydroxypropyl)thiamine diphosphate. 2-Oxobutanoate + Thiamin diphosphate <=> 2-(alpha-Hydroxypropyl)thiamine diphosphate + CO2 (R10996, EC 1.2.4.4). Catalysed by 2-oxoisovalerate dehydrogenase E1 component subunit alpha: BckdhA; 2-oxoisovalerate dehydrogenase E1 component subunit beta: BckdhB.
- 2-(alpha-Hydroxypropyl)thiamine diphosphate <=> Enzyme N6-(S-propyldihydrolipoyl)lysine. 2-(alpha-Hydroxypropyl)thiamine diphosphate + Enzyme N6-(lipoyl)lysine <=> Enzyme N6-(S-propyldihydrolipoyl)lysine + Thiamin diphosphate (R10997, EC 1.2.4.4). Catalysed by 2-oxoisovalerate dehydrogenase E1 component subunit alpha: BckdhA; 2-oxoisovalerate dehydrogenase E1 component subunit beta: BckdhB.
- (S)-3-Methyl-2-oxopentanoic acid <=> [Dihydrolipoyllysine-residue (2-methylpropanoyl)transferase] S-(2-methylbutanoyl)dihydrolipoyllysine. (S)-3-Methyl-2-oxopentanoic acid + Enzyme N6-(lipoyl)lysine <=> [Dihydrolipoyllysine-residue (2-methylpropanoyl)transferase] S-(2-methylbutanoyl)dihydrolipoyllysine + CO2 (R04225, EC 1.2.4.4). Catalysed by 2-oxoisovalerate dehydrogenase E1 component subunit alpha: BckdhA; 2-oxoisovalerate dehydrogenase E1 component subunit beta: BckdhB.
- (S)-2-Methylbutanoyl-CoA <=> [Dihydrolipoyllysine-residue (2-methylpropanoyl)transferase] S-(2-methylbutanoyl)dihydrolipoyllysine. (S)-2-Methylbutanoyl-CoA + Enzyme N6-(dihydrolipoyl)lysine <=> CoA + [Dihydrolipoyllysine-residue (2-methylpropanoyl)transferase] S-(2-methylbutanoyl)dihydrolipoyllysine (R03174, EC 2.3.1.168). Catalysed by 2-oxoisovalerate dehydrogenase E2 component (dihydrolipoyl transacylase): Dbct.
- D-Fructose <=> D-Fructose 6-phosphate. ATP + D-Fructose <=> ADP + D-Fructose 6-phosphate (R00760, EC 2.7.1.1). Catalysed by hexokinase: 126914055, Hex-A.
- D-Fructose <=> D-Fructose 1-phosphate. ATP + D-Fructose <=> ADP + D-Fructose 1-phosphate (R00866, EC 2.7.1.3). Catalysed by ketohexokinase: 126917145.
- D-Fructose 1-phosphate <=> Glycerone phosphate. D-Fructose 1-phosphate <=> Glycerone phosphate + D-Glyceraldehyde (R02568, EC 4.1.2.13). Catalysed by fructose-bisphosphate aldolase, class I: Ald1, 126915389.
- alpha-D-Glucose <=> beta-D-Glucose (R01602, EC 5.1.3.3). Catalysed by aldose 1-epimerase: 126917498, 126917611, 126921006.
- beta-D-Glucose <=> beta-D-Glucose 6-phosphate. ATP + beta-D-Glucose <=> ADP + beta-D-Glucose 6-phosphate (R01600, EC 2.7.1.1). Catalysed by hexokinase: 126914055, Hex-A.
- beta-D-Glucose <=> beta-D-Glucose 6-phosphate. beta-D-Glucose + ADP <=> beta-D-Glucose 6-phosphate + AMP (R09086, EC 2.7.1.147). Catalysed by ADP-dependent glucokinase: 126917631.
- CMP <=> Cytidine. CMP + H2O <=> Cytidine + Orthophosphate (R00511, EC 3.1.3.5, 3.1.3.91). Catalysed by 5'-nucleotidase: Nt5b; 5'-nucleotidase: 126923391; 7-methylguanosine nucleotidase: cN-IIIB (126922157).
- Cytidine <=> Uridine. Cytidine + H2O <=> Uridine + Ammonia (R01878, EC 3.5.4.5). Catalysed by cytidine deaminase: 126918069.
- Uracil <=> Pseudouridine 5'-phosphate. Uracil + D-Ribose 5-phosphate <=> Pseudouridine 5'-phosphate + H2O (R01055, EC 4.2.1.70). Catalysed by pseudouridylate synthase / pseudouridine kinase: 126913889.
- CMP <=> Cytidine. ATP + Cytidine <=> ADP + CMP (R00513, EC 2.7.1.48). Catalysed by uridine kinase: Uck (126916213), l(2)k01209 (126928803).
- CMP <=> Cytidine. UTP + Cytidine <=> UDP + CMP (R00516). Catalysed by uridine kinase: Uck, l(2)k01209.
- CMP <=> Cytidine. GTP + Cytidine <=> GDP + CMP (R00517, EC 2.7.1.48). Catalysed by uridine kinase: Uck, l(2)k01209.
- CMP <=> Cytidine. dATP + Cytidine <=> dADP + CMP (R01548). Catalysed by uridine kinase: Uck, l(2)k01209.
- CMP <=> Cytidine. dGTP + Cytidine <=> dGDP + CMP (R02091). Catalysed by uridine kinase: Uck, l(2)k01209.
- CMP <=> Cytidine. dCTP + Cytidine <=> dCDP + CMP (R02371). Catalysed by uridine kinase: Uck, l(2)k01209.
- CMP <=> Cytidine. dUTP + Cytidine <=> dUDP + CMP (R02372). Catalysed by uridine kinase: Uck, l(2)k01209.
- CDP <=> CMP. ATP + CMP <=> ADP + CDP (R00512, EC 2.7.4.14). Catalysed by UMP-CMP kinase: Dak1.
- dUDP <=> dUMP. ATP + dUMP <=> ADP + dUDP (R02098, EC 2.7.4.9). Catalysed by dTMP kinase: 126916255.
- dUMP <=> dCMP. dCMP + H2O <=> dUMP + Ammonia (R01663, EC 3.5.4.12). Catalysed by dCMP deaminase: 126915854.
- D-Proline <=> 1-Pyrroline-2-carboxylate. D-Proline + Oxygen <=> 1-Pyrroline-2-carboxylate + Hydrogen peroxide (R02894, EC 1.4.3.3). Catalysed by D-amino-acid oxidase: Daao2.
- L-Serine <=> L-Cysteine. L-Serine + Hydrogen sulfide <=> L-Cysteine + H2O (R00891, EC 4.2.1.22). Catalysed by cystathionine beta-synthase: Cbs.
- L-Serine <=> 5,10-Methylenetetrahydromethanopterin. L-Serine + 5,6,7,8-Tetrahydromethanopterin <=> 5,10-Methylenetetrahydromethanopterin + Glycine + H2O (R09099, EC 2.1.2.1). Catalysed by glycine hydroxymethyltransferase: Shmt.
- UDP-N-acetyl-alpha-D-glucosamine <=> Chitin. UDP-N-acetyl-alpha-D-glucosamine + Chitin <=> UDP + Chitin (R02335, EC 2.4.1.16). Catalysed by chitin synthase: kkv (126917034), 126919655.
- Chitin <=> N-Acetyl-D-glucosamine. Chitin + H2O <=> N-Acetyl-D-glucosamine + Chitin (R01206, EC 3.2.1.14). Catalysed by chitinase: 126914972, 126917625, 126922101, 126922142, 126922924, 126923369, Cht7 (126923589).
- Chitin <=> Chitobiose. Chitin + H2O <=> Chitobiose + Chitin (R02334, EC 3.2.1.14). Catalysed by chitinase: 126914972, 126917625, 126922101, 126922142, 126922924, 126923369, Cht7.
- Chitobiose <=> N-Acetyl-D-glucosamine. Chitobiose + H2O <=> 2 N-Acetyl-D-glucosamine (R00022, EC 3.2.1.52). Catalysed by hexosaminidase: Hexo1, 126920605.
- Uroporphyrinogen I <=> Coproporphyrinogen I. Uroporphyrinogen I <=> Coproporphyrinogen I + 4 CO2 (R04972, EC 4.1.1.37). Catalysed by uroporphyrinogen decarboxylase: Urod.
- Heme <=> Biliverdin. Heme + 3 [Reduced NADPH---hemoprotein reductase] + 3 Oxygen <=> Biliverdin + CO + Fe2+ + 3 [Oxidized NADPH---hemoprotein reductase] + 3 H2O (R00311, EC 1.14.14.18). Catalysed by heme oxygenase 2: Ho (126925157).
- Heme <=> Cytochrome c. Cytochrome c <=> Apocytochrome c + Heme (R02480, EC 4.4.1.17). Catalysed by cytochrome c heme-lyase: Cchl (126925390).
- Heme <=> Heme O. Heme + H2O + trans,trans-Farnesyl diphosphate <=> Heme O + Diphosphate (R07411, EC 2.5.1.141). Catalysed by heme o synthase: Cox10 (126921378).
- Heme O <=> Heme A. Heme O + H2O + 2 Acceptor <=> Heme A + 2 Reduced acceptor (R07412, EC 1.17.99.9). Catalysed by heme a synthase: 126924375.
- L-Proline <=> Hydroxyproline. L-Proline + 2-Oxoglutarate + Oxygen <=> Hydroxyproline + Succinate + CO2 (R01252, EC 1.14.11.2). Catalysed by prolyl 4-hydroxylase: PH4alphaEFB (126921207).
- Hydroxyproline <=> L-1-Pyrroline-3-hydroxy-5-carboxylate. Hydroxyproline + NAD+ <=> L-1-Pyrroline-3-hydroxy-5-carboxylate + NADH + H+ (R03291, EC 1.5.1.2). Catalysed by pyrroline-5-carboxylate reductase: P5cr, 126921216.
- Hydroxyproline <=> L-1-Pyrroline-3-hydroxy-5-carboxylate. Hydroxyproline + NADP+ <=> L-1-Pyrroline-3-hydroxy-5-carboxylate + NADPH + H+ (R03293, EC 1.5.1.2). Catalysed by pyrroline-5-carboxylate reductase: P5cr, 126921216.
- alpha-D-Ribose 1-phosphate <=> D-Ribose 5-phosphate (R01057, EC 5.4.2.2, 5.4.2.7). Catalysed by phosphoglucomutase: Pgm1; phosphoglucomutase / phosphopentomutase: Pgm2a.
- UMP <=> Uridine. UMP + H2O <=> Uridine + Orthophosphate (R00963, EC 3.1.3.5). Catalysed by 5'-nucleotidase: Nt5b; 5'-nucleotidase: 126923391.
- UMP <=> Uridine. UTP + Uridine <=> UDP + UMP (R00967). Catalysed by uridine kinase: Uck, l(2)k01209.
- UMP <=> Uridine. GTP + Uridine <=> GDP + UMP (R00968, EC 2.7.1.48). Catalysed by uridine kinase: Uck, l(2)k01209.
- UMP <=> Uridine. ITP + Uridine <=> IDP + UMP (R00970). Catalysed by uridine kinase: Uck, l(2)k01209.
- UMP <=> Uridine. dGTP + Uridine <=> dGDP + UMP (R01880). Catalysed by uridine kinase: Uck, l(2)k01209.
- UMP <=> Uridine. dTTP + Uridine <=> dTDP + UMP (R02097). Catalysed by uridine kinase: Uck, l(2)k01209.
- UMP <=> Uridine. dCTP + Uridine <=> dCDP + UMP (R02327). Catalysed by uridine kinase: Uck, l(2)k01209.
- UMP <=> Uridine. dUTP + Uridine <=> dUDP + UMP (R02332). Catalysed by uridine kinase: Uck, l(2)k01209.
- Riboflavin <=> FMN. FMN + H2O <=> Riboflavin + Orthophosphate (R00548, EC 3.1.3.2). Catalysed by low molecular weight phosphotyrosine protein phosphatase: 126918824, 126918825; lysosomal acid phosphatase: 126921978, 126923036, 126926080.
- Thiamin diphosphate <=> Thiamin monophosphate. Thiamin diphosphate + H2O <=> Thiamin monophosphate + Orthophosphate (R00615, EC 3.6.1.15). Catalysed by nucleoside-triphosphatase: 126926156.
- Thiamin diphosphate <=> Thiamin triphosphate. Thiamin diphosphate + ADP <=> Thiamin triphosphate + AMP (R11319, EC 2.7.4.3). Catalysed by adenylate kinase: 126916784, Ak2, Ak1.
- 1-Phosphatidyl-D-myo-inositol <=> Inositol 1-phosphate. 1-Phosphatidyl-D-myo-inositol + H2O <=> Inositol 1-phosphate + 1,2-Diacyl-sn-glycerol (R03332, EC 3.1.4.11). Catalysed by phosphatidylinositol phospholipase C, gamma-1: sl; phosphatidylinositol phospholipase C, beta: Plc21C, 126918563, 126920580; phosphatidylinositol phospholipase C, epsilon: 126914503.
- Inositol 1-phosphate <=> myo-Inositol. Inositol 1-phosphate + H2O <=> myo-Inositol + Orthophosphate (R01185, EC 3.1.3.25). Catalysed by myo-inositol-1(or 4)-monophosphatase: 126920468, 126920469, 126921684, 126924777.
- myo-Inositol <=> 2,4,6/3,5-Pentahydroxycyclohexanone. myo-Inositol + NAD+ <=> 2,4,6/3,5-Pentahydroxycyclohexanone + NADH + H+ (R01183, EC 1.1.1.18). Catalysed by myo-inositol 2-dehydrogenase / D-chiro-inositol 1-dehydrogenase: 126925693.
- myo-Inositol + CDP-diacylglycerol <=> 1-Phosphatidyl-D-myo-inositol. CDP-diacylglycerol + myo-Inositol <=> CMP + 1-Phosphatidyl-D-myo-inositol (R01802, EC 2.7.8.11). Catalysed by CDP-diacylglycerol--inositol 3-phosphatidyltransferase: Pis (126915635).
- 1-Phosphatidyl-D-myo-inositol <=> 1-Phosphatidyl-1D-myo-inositol 3-phosphate. ATP + 1-Phosphatidyl-D-myo-inositol <=> ADP + 1-Phosphatidyl-1D-myo-inositol 3-phosphate (R03362, EC 2.7.1.137, 2.7.1.154). Catalysed by phosphatidylinositol 3-kinase: Pi3K59F (126915801); phosphatidylinositol-4-phosphate 3-kinase: Pi3K68D (126917586).
- 1-Phosphatidyl-D-myo-inositol <=> 1-Phosphatidyl-1D-myo-inositol 3-phosphate. 1-Phosphatidyl-1D-myo-inositol 3-phosphate + H2O <=> 1-Phosphatidyl-D-myo-inositol + Orthophosphate (R03363, EC 3.1.3.67). Catalysed by phosphatidylinositol-3,4,5-trisphosphate 3-phosphatase and dual-specificity protein phosphatase PTEN: Pten (126916291).
- 1-Phosphatidyl-D-myo-inositol <=> 1-Phosphatidyl-1D-myo-inositol 4-phosphate. 1-Phosphatidyl-1D-myo-inositol 4-phosphate + H2O <=> 1-Phosphatidyl-D-myo-inositol + Orthophosphate (R11680, EC 3.1.3.-). Catalysed by phosphatidylinositol 4-phosphatase: Sac1 (126914042); phosphatidylinositol 4-phosphatase: sp3 (126924110).
- 1-Phosphatidyl-1D-myo-inositol 4-phosphate <=> 1-Phosphatidyl-D-myo-inositol 4,5-bisphosphate. 1-Phosphatidyl-D-myo-inositol 4,5-bisphosphate + H2O <=> 1-Phosphatidyl-1D-myo-inositol 4-phosphate + Orthophosphate (R04404, EC 3.1.3.36). Catalysed by inositol polyphosphate 5-phosphatase INPP5B/F: Ocrl (126921360); inositol polyphosphate 5-phosphatase INPP5E: INPP5E (126917457); synaptojanin: Synj (126919208).
- 1-Phosphatidyl-1D-myo-inositol 4-phosphate <=> 1-Phosphatidyl-1D-myo-inositol 3,4-bisphosphate. ATP + 1-Phosphatidyl-1D-myo-inositol 4-phosphate <=> ADP + 1-Phosphatidyl-1D-myo-inositol 3,4-bisphosphate (R05795, EC 2.7.1.154). Catalysed by phosphatidylinositol-4-phosphate 3-kinase: Pi3K68D.
- 1-Phosphatidyl-1D-myo-inositol 3,4-bisphosphate <=> 1-Phosphatidyl-1D-myo-inositol 3-phosphate. 1-Phosphatidyl-1D-myo-inositol 3,4-bisphosphate + H2O <=> 1-Phosphatidyl-1D-myo-inositol 3-phosphate + Orthophosphate (R07299, EC 3.1.3.66). Catalysed by inositol polyphosphate-4-phosphatase: 126921101.
- (GlcN)1 (Ino(acyl)-P)1 (Man)3 (EtN)1 (P)1 <=> (GlcN)1 (Ino(acyl)-P)1 (Man)4 (EtN)1 (P)1. Dolichyl phosphate D-mannose + G00149 <=> Dolichyl phosphate + G00140 (R07129, EC 2.4.1.-). Catalysed by GPI mannosyltransferase 4: PIG-Z (126920148).
- (GlcN)1 (Ino(acyl)-P)1 (Man)4 (EtN)1 (P)1 <=> (GlcN)1 (Ino(acyl)-P)1 (Man)4 (EtN)2 (P)2. Phosphatidylethanolamine + G00140 <=> 1,2-Diacyl-sn-glycerol + G00141 (R05923, EC 2.7.-.-). Catalysed by GPI ethanolamine phosphate transferase 2/3 subunit F: PIG-F; GPI ethanolamine phosphate transferase 3 subunit O: PIG-O.
- (GlcN)1 (Ino(acyl)-P)1 (Man)4 (EtN)2 (P)2 <=> (GlcN)1 (Ino(acyl)-P)1 (Man)4 (EtN)3 (P)3. Phosphatidylethanolamine + G00141 <=> 1,2-Diacyl-sn-glycerol + G00151 (R05924, EC 2.7.-.-). Catalysed by GPI ethanolamine phosphate transferase 2/3 subunit F: PIG-F; ethanolamine phosphate transferase 2 subunit G: PIG-G.
- 2-Polyprenyl-6-methoxyphenol <=> 2-Polyprenyl-6-methoxy-1,4-benzoquinone. 2-Polyprenyl-6-methoxyphenol + Oxygen <=> 2-Polyprenyl-6-methoxy-1,4-benzoquinone + H2O (R08773, EC 1.14.13.-). Catalysed by 4-hydroxy-3-polyprenylbenzoate 5-hydroxylase / 2-methoxy-6-polyprenylphenol 4-hydroxylase: Coq6.
- 2-Polyprenyl-6-methoxy-1,4-benzoquinone <=> 2-Polyprenyl-3-methyl-6-methoxy-1,4-benzoquinone. 2-Polyprenyl-6-methoxy-1,4-benzoquinone + S-Adenosyl-L-methionine <=> 2-Polyprenyl-3-methyl-6-methoxy-1,4-benzoquinone + S-Adenosyl-L-homocysteine (R08774). Catalysed by 2-methoxy-6-polyprenyl-1,4-benzoquinol methylase: Coq5.
- 2-Polyprenyl-3-methyl-6-methoxy-1,4-benzoquinone <=> 2-Polyprenyl-3-methyl-5-hydroxy-6-methoxy-1,4-benzoquinone. 2-Polyprenyl-3-methyl-6-methoxy-1,4-benzoquinone + Reduced acceptor + Oxygen <=> 2-Polyprenyl-3-methyl-5-hydroxy-6-methoxy-1,4-benzoquinone + Acceptor + H2O (R08775, EC 1.14.13.-). Catalysed by 3-demethoxyubiquinol 3-hydroxylase: Coq7.
- L-Homocysteine <=> L-Methionine. S-Methyl-L-methionine + L-Homocysteine <=> 2 L-Methionine (R11063, EC 2.1.1.10). Catalysed by homocysteine S-methyltransferase: 126914723, 126914724.
